Lysine degradation in Lactiplantibacillus plantarum DOMLa
Subsystem of Lactobacillus plantarum DOMLa (Tjmoutinho/Lactobacillus), a genome-scale metabolic model of Lactiplantibacillus plantarum DOMLa. It holds 3 reactions and 2 genes.
The model file names no subsystems; reactions are grouped by the subsystem or pathway that their identifiers have in BiGG, VMH, KEGG or MetaCyc, so a group may be only a fragment of its pathway.

1. L-3-Aminobutyryl-CoA ammonia-lyase (rxn02170_c), EC 4.3.1.14
   L-3-Aminobutyryl-CoA <=> NH3 + H+ + Crotonyl-CoA  (cytosol)
   Genes: 1300221_._4_._peg_._2324

2. 6-Amino-2-oxohexanoate cyclation (rxn02916_c)
   2-Oxo-6-aminocaproate => H2O + H+ + delta1-Piperideine-2-carboxylate  (cytosol)

3. N2-(D-1-carboxylethyl)-L-lysine:NADP+ oxidoreductase (L-lysine-forming) (rxn00314_c), EC 1.5.1.16
   H2O + NADP + Lysopine <=> NADPH + Pyruvate + L-Lysine + H+  (cytosol)
   Genes: 1300221_._4_._peg_._474

Genes: 1300221_._4_._peg_._2324, 1300221_._4_._peg_._474